Pathway: Carbapenem biosynthesis - Brevibacillus sp. HD3.3A
KEGG pathway breh00332
Organism: Brevibacillus sp. HD3.3A (Prokaryotes > Bacteria > Bacilli > Brevibacillus)
Derived from the reference map by orthology, which does not show that the pathway is active here.
Only part of this genome's gene assignments is listed here.
Class: Metabolism > Biosynthesis of other secondary metabolites

Reactions
* L-Glutamate => L-Glutamyl 5-phosphate. ATP + L-Glutamate <=> ADP + L-Glutamyl 5-phosphate (R00239, EC 2.7.2.11). Catalysed by glutamate 5-kinase: proB (HP435_23975).
